Hepatic triacylglycerol lipase (gene LIPC, UniProt P11150, HMDBP00226, locus 15q21-q23); also called HL, Hepatic lipase, Lipase member C (part 3 of 28)

Organism: Homo sapiens

Associated metabolites
TG(14:0/16:0/14:1(9Z)); TG(14:0/16:0/16:1(9Z)); TG(14:0/16:0/18:1(11Z)); TG(14:0/16:0/18:1(9Z)); TG(14:0/16:0/20:1(11Z)); TG(14:0/16:0/20:3(5Z,8Z,11Z)); TG(14:0/16:0/22:1(13Z)); TG(14:0/16:0/24:1(15Z)); TG(14:0/16:0/18:2(9Z,12Z)); TG(14:0/16:0/18:3(6Z,9Z,12Z)); TG(14:0/16:0/20:2n6); TG(14:0/16:0/20:3n6); TG(14:0/16:0/20:4(5Z,8Z,11Z,14Z)); TG(14:0/16:0/22:2(13Z,16Z)); TG(14:0/16:0/22:4(7Z,10Z,13Z,16Z)); TG(14:0/16:0/22:5(4Z,7Z,10Z,13Z,16Z)); TG(14:0/16:0/18:3(9Z,12Z,15Z)); TG(14:0/16:0/18:4(6Z,9Z,12Z,15Z)); TG(14:0/16:0/20:4(8Z,11Z,14Z,17Z)); TG(14:0/16:0/20:5(5Z,8Z,11Z,14Z,17Z)); TG(14:0/16:0/22:5(7Z,10Z,13Z,16Z,19Z)); TG(14:0/16:0/22:6(4Z,7Z,10Z,13Z,16Z,19Z)); TG(14:0/16:0/O-18:0); TG(14:0/18:0/14:0); TG(14:0/18:0/15:0); TG(14:0/18:0/16:0); TG(14:0/18:0/18:0); TG(14:0/18:0/20:0); TG(14:0/18:0/22:0); TG(14:0/18:0/24:0); TG(14:0/18:0/14:1(9Z)); TG(14:0/18:0/16:1(9Z)); TG(14:0/18:0/18:1(11Z)); TG(14:0/18:0/18:1(9Z)); TG(14:0/18:0/20:1(11Z)); TG(14:0/18:0/20:3(5Z,8Z,11Z)); TG(14:0/18:0/22:1(13Z)); TG(14:0/18:0/24:1(15Z)); TG(14:0/18:0/18:2(9Z,12Z)); TG(14:0/18:0/18:3(6Z,9Z,12Z)); TG(14:0/18:0/20:2n6); TG(14:0/18:0/20:3n6); TG(14:0/18:0/20:4(5Z,8Z,11Z,14Z)); TG(14:0/18:0/22:2(13Z,16Z)); TG(14:0/18:0/22:4(7Z,10Z,13Z,16Z)); TG(14:0/18:0/22:5(4Z,7Z,10Z,13Z,16Z)); TG(14:0/18:0/18:3(9Z,12Z,15Z)); TG(14:0/18:0/18:4(6Z,9Z,12Z,15Z)); TG(14:0/18:0/20:4(8Z,11Z,14Z,17Z)); TG(14:0/18:0/20:5(5Z,8Z,11Z,14Z,17Z)); TG(14:0/18:0/22:5(7Z,10Z,13Z,16Z,19Z)); TG(14:0/18:0/22:6(4Z,7Z,10Z,13Z,16Z,19Z)); TG(14:0/18:0/O-18:0); TG(14:0/20:0/14:0); TG(14:0/20:0/15:0); TG(14:0/20:0/16:0); TG(14:0/20:0/18:0); TG(14:0/20:0/20:0); TG(14:0/20:0/22:0); TG(14:0/20:0/24:0); TG(14:0/20:0/14:1(9Z)); TG(14:0/20:0/16:1(9Z)); TG(14:0/20:0/18:1(11Z)); TG(14:0/20:0/18:1(9Z)); TG(14:0/20:0/20:1(11Z)); TG(14:0/20:0/20:3(5Z,8Z,11Z)); TG(14:0/20:0/22:1(13Z)); TG(14:0/20:0/24:1(15Z)); TG(14:0/20:0/18:2(9Z,12Z)); TG(14:0/20:0/18:3(6Z,9Z,12Z)); TG(14:0/20:0/20:2n6); TG(14:0/20:0/20:3n6); TG(14:0/20:0/20:4(5Z,8Z,11Z,14Z)); TG(14:0/20:0/22:2(13Z,16Z)); TG(14:0/20:0/22:4(7Z,10Z,13Z,16Z)); TG(14:0/20:0/22:5(4Z,7Z,10Z,13Z,16Z)); TG(14:0/20:0/18:3(9Z,12Z,15Z)); TG(14:0/20:0/18:4(6Z,9Z,12Z,15Z)); TG(14:0/20:0/20:4(8Z,11Z,14Z,17Z)); TG(14:0/20:0/20:5(5Z,8Z,11Z,14Z,17Z)); TG(14:0/20:0/22:5(7Z,10Z,13Z,16Z,19Z)); TG(14:0/20:0/22:6(4Z,7Z,10Z,13Z,16Z,19Z)); TG(14:0/20:0/O-18:0); TG(14:0/22:0/14:0); TG(14:0/22:0/15:0); TG(14:0/22:0/16:0); TG(14:0/22:0/18:0); TG(14:0/22:0/20:0); TG(14:0/22:0/22:0); TG(14:0/22:0/24:0); TG(14:0/22:0/14:1(9Z)); TG(14:0/22:0/16:1(9Z)); TG(14:0/22:0/18:1(11Z)); TG(14:0/22:0/18:1(9Z)); TG(14:0/22:0/20:1(11Z)); TG(14:0/22:0/20:3(5Z,8Z,11Z)); TG(14:0/22:0/22:1(13Z)); TG(14:0/22:0/24:1(15Z)); TG(14:0/22:0/18:2(9Z,12Z)); TG(14:0/22:0/18:3(6Z,9Z,12Z)); TG(14:0/22:0/20:2n6); TG(14:0/22:0/20:3n6); TG(14:0/22:0/20:4(5Z,8Z,11Z,14Z)); TG(14:0/22:0/22:2(13Z,16Z)); TG(14:0/22:0/22:4(7Z,10Z,13Z,16Z)); TG(14:0/22:0/22:5(4Z,7Z,10Z,13Z,16Z)); TG(14:0/22:0/18:3(9Z,12Z,15Z)); TG(14:0/22:0/18:4(6Z,9Z,12Z,15Z)); TG(14:0/22:0/20:4(8Z,11Z,14Z,17Z)); TG(14:0/22:0/20:5(5Z,8Z,11Z,14Z,17Z)); TG(14:0/22:0/22:5(7Z,10Z,13Z,16Z,19Z)); TG(14:0/22:0/22:6(4Z,7Z,10Z,13Z,16Z,19Z)); TG(14:0/22:0/O-18:0); TG(14:0/24:0/14:0); TG(14:0/24:0/15:0); TG(14:0/24:0/16:0); TG(14:0/24:0/18:0); TG(14:0/24:0/20:0); TG(14:0/24:0/22:0); TG(14:0/24:0/24:0); TG(14:0/24:0/14:1(9Z)); TG(14:0/24:0/16:1(9Z)); TG(14:0/24:0/18:1(11Z)); TG(14:0/24:0/18:1(9Z)); TG(14:0/24:0/20:1(11Z)); TG(14:0/24:0/20:3(5Z,8Z,11Z)); TG(14:0/24:0/22:1(13Z)); TG(14:0/24:0/24:1(15Z)); TG(14:0/24:0/18:2(9Z,12Z)); TG(14:0/24:0/18:3(6Z,9Z,12Z)); TG(14:0/24:0/20:2n6); TG(14:0/24:0/20:3n6); TG(14:0/24:0/20:4(5Z,8Z,11Z,14Z)); TG(14:0/24:0/22:2(13Z,16Z)); TG(14:0/24:0/22:4(7Z,10Z,13Z,16Z)); TG(14:0/24:0/22:5(4Z,7Z,10Z,13Z,16Z)); TG(14:0/24:0/18:3(9Z,12Z,15Z)); TG(14:0/24:0/18:4(6Z,9Z,12Z,15Z)); TG(14:0/24:0/20:4(8Z,11Z,14Z,17Z)); TG(14:0/24:0/20:5(5Z,8Z,11Z,14Z,17Z)); TG(14:0/24:0/22:5(7Z,10Z,13Z,16Z,19Z)); TG(14:0/24:0/22:6(4Z,7Z,10Z,13Z,16Z,19Z)); TG(14:0/24:0/O-18:0); TG(14:0/14:1(9Z)/14:0); TG(14:0/14:1(9Z)/15:0); TG(14:0/14:1(9Z)/16:0); TG(14:0/14:1(9Z)/18:0); TG(14:0/14:1(9Z)/20:0); TG(14:0/14:1(9Z)/22:0); TG(14:0/14:1(9Z)/24:0); TG(14:0/14:1(9Z)/14:1(9Z)); TG(14:0/14:1(9Z)/16:1(9Z)); TG(14:0/14:1(9Z)/18:1(11Z)); TG(14:0/14:1(9Z)/18:1(9Z)); TG(14:0/14:1(9Z)/20:1(11Z)); TG(14:0/14:1(9Z)/20:3(5Z,8Z,11Z)); TG(14:0/14:1(9Z)/22:1(13Z)); TG(14:0/14:1(9Z)/24:1(15Z)); TG(14:0/14:1(9Z)/18:2(9Z,12Z)); TG(14:0/14:1(9Z)/18:3(6Z,9Z,12Z)); TG(14:0/14:1(9Z)/20:2n6); TG(14:0/14:1(9Z)/20:3n6); TG(14:0/14:1(9Z)/20:4(5Z,8Z,11Z,14Z)); TG(14:0/14:1(9Z)/22:2(13Z,16Z)); TG(14:0/14:1(9Z)/22:4(7Z,10Z,13Z,16Z)); TG(14:0/14:1(9Z)/22:5(4Z,7Z,10Z,13Z,16Z)); TG(14:0/14:1(9Z)/18:3(9Z,12Z,15Z)); TG(14:0/14:1(9Z)/18:4(6Z,9Z,12Z,15Z)); TG(14:0/14:1(9Z)/20:4(8Z,11Z,14Z,17Z)); TG(14:0/14:1(9Z)/20:5(5Z,8Z,11Z,14Z,17Z)); TG(14:0/14:1(9Z)/22:5(7Z,10Z,13Z,16Z,19Z)); TG(14:0/14:1(9Z)/22:6(4Z,7Z,10Z,13Z,16Z,19Z)); TG(14:0/14:1(9Z)/O-18:0); TG(14:0/16:1(9Z)/14:0); TG(14:0/16:1(9Z)/15:0); TG(14:0/16:1(9Z)/16:0); TG(14:0/16:1(9Z)/18:0); TG(14:0/16:1(9Z)/20:0); TG(14:0/16:1(9Z)/22:0); TG(14:0/16:1(9Z)/24:0); TG(14:0/16:1(9Z)/14:1(9Z)); TG(14:0/16:1(9Z)/16:1(9Z)); TG(14:0/16:1(9Z)/18:1(11Z)); TG(14:0/16:1(9Z)/18:1(9Z)); TG(14:0/16:1(9Z)/20:1(11Z)); TG(14:0/16:1(9Z)/20:3(5Z,8Z,11Z)); TG(14:0/16:1(9Z)/22:1(13Z)); TG(14:0/16:1(9Z)/24:1(15Z)); TG(14:0/16:1(9Z)/18:2(9Z,12Z)); TG(14:0/16:1(9Z)/18:3(6Z,9Z,12Z)); TG(14:0/16:1(9Z)/20:2n6); TG(14:0/16:1(9Z)/20:3n6); TG(14:0/16:1(9Z)/20:4(5Z,8Z,11Z,14Z)); TG(14:0/16:1(9Z)/22:2(13Z,16Z)); TG(14:0/16:1(9Z)/22:4(7Z,10Z,13Z,16Z)); TG(14:0/16:1(9Z)/22:5(4Z,7Z,10Z,13Z,16Z)); TG(14:0/16:1(9Z)/18:3(9Z,12Z,15Z)); TG(14:0/16:1(9Z)/18:4(6Z,9Z,12Z,15Z)); TG(14:0/16:1(9Z)/20:4(8Z,11Z,14Z,17Z)); TG(14:0/16:1(9Z)/20:5(5Z,8Z,11Z,14Z,17Z)); TG(14:0/16:1(9Z)/22:5(7Z,10Z,13Z,16Z,19Z)); TG(14:0/16:1(9Z)/22:6(4Z,7Z,10Z,13Z,16Z,19Z)); TG(14:0/16:1(9Z)/O-18:0); TG(14:0/18:1(11Z)/14:0); TG(14:0/18:1(11Z)/15:0); TG(14:0/18:1(11Z)/16:0); TG(14:0/18:1(11Z)/18:0); TG(14:0/18:1(11Z)/20:0); TG(14:0/18:1(11Z)/22:0); TG(14:0/18:1(11Z)/24:0); TG(14:0/18:1(11Z)/14:1(9Z)); TG(14:0/18:1(11Z)/16:1(9Z)); TG(14:0/18:1(11Z)/18:1(11Z)); TG(14:0/18:1(11Z)/18:1(9Z)); TG(14:0/18:1(11Z)/20:1(11Z)); TG(14:0/18:1(11Z)/20:3(5Z,8Z,11Z)); TG(14:0/18:1(11Z)/22:1(13Z)); TG(14:0/18:1(11Z)/24:1(15Z)); TG(14:0/18:1(11Z)/18:2(9Z,12Z)); TG(14:0/18:1(11Z)/18:3(6Z,9Z,12Z)); TG(14:0/18:1(11Z)/20:2n6); TG(14:0/18:1(11Z)/20:3n6); TG(14:0/18:1(11Z)/20:4(5Z,8Z,11Z,14Z)); TG(14:0/18:1(11Z)/22:2(13Z,16Z)); TG(14:0/18:1(11Z)/22:4(7Z,10Z,13Z,16Z)); TG(14:0/18:1(11Z)/22:5(4Z,7Z,10Z,13Z,16Z)); TG(14:0/18:1(11Z)/18:3(9Z,12Z,15Z)); TG(14:0/18:1(11Z)/18:4(6Z,9Z,12Z,15Z)); TG(14:0/18:1(11Z)/20:4(8Z,11Z,14Z,17Z)); TG(14:0/18:1(11Z)/20:5(5Z,8Z,11Z,14Z,17Z)); TG(14:0/18:1(11Z)/22:5(7Z,10Z,13Z,16Z,19Z)); TG(14:0/18:1(11Z)/22:6(4Z,7Z,10Z,13Z,16Z,19Z)); TG(14:0/18:1(11Z)/O-18:0); TG(14:0/18:1(9Z)/14:0); TG(14:0/18:1(9Z)/15:0); TG(14:0/18:1(9Z)/16:0); TG(14:0/18:1(9Z)/18:0); TG(14:0/18:1(9Z)/20:0); TG(14:0/18:1(9Z)/22:0); TG(14:0/18:1(9Z)/24:0); TG(14:0/18:1(9Z)/14:1(9Z)); TG(14:0/18:1(9Z)/16:1(9Z)); TG(14:0/18:1(9Z)/18:1(11Z)); TG(14:0/18:1(9Z)/18:1(9Z)); TG(14:0/18:1(9Z)/20:1(11Z)); TG(14:0/18:1(9Z)/20:3(5Z,8Z,11Z)); TG(14:0/18:1(9Z)/22:1(13Z)); TG(14:0/18:1(9Z)/24:1(15Z)); TG(14:0/18:1(9Z)/18:2(9Z,12Z)); TG(14:0/18:1(9Z)/18:3(6Z,9Z,12Z)); TG(14:0/18:1(9Z)/20:2n6); TG(14:0/18:1(9Z)/20:3n6); TG(14:0/18:1(9Z)/20:4(5Z,8Z,11Z,14Z)); TG(14:0/18:1(9Z)/22:2(13Z,16Z)); TG(14:0/18:1(9Z)/22:4(7Z,10Z,13Z,16Z)); TG(14:0/18:1(9Z)/22:5(4Z,7Z,10Z,13Z,16Z)); TG(14:0/18:1(9Z)/18:3(9Z,12Z,15Z)); TG(14:0/18:1(9Z)/18:4(6Z,9Z,12Z,15Z)); TG(14:0/18:1(9Z)/20:4(8Z,11Z,14Z,17Z)); TG(14:0/18:1(9Z)/20:5(5Z,8Z,11Z,14Z,17Z)); TG(14:0/18:1(9Z)/22:5(7Z,10Z,13Z,16Z,19Z)); TG(14:0/18:1(9Z)/22:6(4Z,7Z,10Z,13Z,16Z,19Z)); TG(14:0/18:1(9Z)/O-18:0); TG(14:0/20:1(11Z)/14:0); TG(14:0/20:1(11Z)/15:0); TG(14:0/20:1(11Z)/16:0); TG(14:0/20:1(11Z)/18:0); TG(14:0/20:1(11Z)/20:0); TG(14:0/20:1(11Z)/22:0); TG(14:0/20:1(11Z)/24:0); TG(14:0/20:1(11Z)/14:1(9Z)); TG(14:0/20:1(11Z)/16:1(9Z)); TG(14:0/20:1(11Z)/18:1(11Z)); TG(14:0/20:1(11Z)/18:1(9Z)); TG(14:0/20:1(11Z)/20:1(11Z)); TG(14:0/20:1(11Z)/20:3(5Z,8Z,11Z)); TG(14:0/20:1(11Z)/22:1(13Z)); TG(14:0/20:1(11Z)/24:1(15Z)); TG(14:0/20:1(11Z)/18:2(9Z,12Z)); TG(14:0/20:1(11Z)/18:3(6Z,9Z,12Z)); TG(14:0/20:1(11Z)/20:2n6); TG(14:0/20:1(11Z)/20:3n6); TG(14:0/20:1(11Z)/20:4(5Z,8Z,11Z,14Z)); TG(14:0/20:1(11Z)/22:2(13Z,16Z)); TG(14:0/20:1(11Z)/22:4(7Z,10Z,13Z,16Z)); TG(14:0/20:1(11Z)/22:5(4Z,7Z,10Z,13Z,16Z)); TG(14:0/20:1(11Z)/18:3(9Z,12Z,15Z)); TG(14:0/20:1(11Z)/18:4(6Z,9Z,12Z,15Z)); TG(14:0/20:1(11Z)/20:4(8Z,11Z,14Z,17Z)); TG(14:0/20:1(11Z)/20:5(5Z,8Z,11Z,14Z,17Z)); TG(14:0/20:1(11Z)/22:5(7Z,10Z,13Z,16Z,19Z)); TG(14:0/20:1(11Z)/22:6(4Z,7Z,10Z,13Z,16Z,19Z)); TG(14:0/20:1(11Z)/O-18:0); TG(14:0/20:3(5Z,8Z,11Z)/14:0); TG(14:0/20:3(5Z,8Z,11Z)/15:0); TG(14:0/20:3(5Z,8Z,11Z)/16:0); TG(14:0/20:3(5Z,8Z,11Z)/18:0); TG(14:0/20:3(5Z,8Z,11Z)/20:0); TG(14:0/20:3(5Z,8Z,11Z)/22:0); TG(14:0/20:3(5Z,8Z,11Z)/24:0); TG(14:0/20:3(5Z,8Z,11Z)/14:1(9Z)); TG(14:0/20:3(5Z,8Z,11Z)/16:1(9Z)); TG(14:0/20:3(5Z,8Z,11Z)/18:1(11Z)); TG(14:0/20:3(5Z,8Z,11Z)/18:1(9Z)); TG(14:0/20:3(5Z,8Z,11Z)/20:1(11Z)); TG(14:0/20:3(5Z,8Z,11Z)/20:3(5Z,8Z,11Z)); TG(14:0/20:3(5Z,8Z,11Z)/22:1(13Z)); TG(14:0/20:3(5Z,8Z,11Z)/24:1(15Z)); TG(14:0/20:3(5Z,8Z,11Z)/18:2(9Z,12Z)); TG(14:0/20:3(5Z,8Z,11Z)/18:3(6Z,9Z,12Z)); TG(14:0/20:3(5Z,8Z,11Z)/20:2n6); TG(14:0/20:3(5Z,8Z,11Z)/20:3n6); TG(14:0/20:3(5Z,8Z,11Z)/20:4(5Z,8Z,11Z,14Z)); TG(14:0/20:3(5Z,8Z,11Z)/22:2(13Z,16Z)); TG(14:0/20:3(5Z,8Z,11Z)/22:4(7Z,10Z,13Z,16Z)); TG(14:0/20:3(5Z,8Z,11Z)/22:5(4Z,7Z,10Z,13Z,16Z)); TG(14:0/20:3(5Z,8Z,11Z)/18:3(9Z,12Z,15Z)); TG(14:0/20:3(5Z,8Z,11Z)/18:4(6Z,9Z,12Z,15Z)); TG(14:0/20:3(5Z,8Z,11Z)/20:4(8Z,11Z,14Z,17Z)); TG(14:0/20:3(5Z,8Z,11Z)/20:5(5Z,8Z,11Z,14Z,17Z)); TG(14:0/20:3(5Z,8Z,11Z)/22:5(7Z,10Z,13Z,16Z,19Z)); TG(14:0/20:3(5Z,8Z,11Z)/22:6(4Z,7Z,10Z,13Z,16Z,19Z)); TG(14:0/20:3(5Z,8Z,11Z)/O-18:0); TG(14:0/22:1(13Z)/14:0); TG(14:0/22:1(13Z)/15:0); TG(14:0/22:1(13Z)/16:0); TG(14:0/22:1(13Z)/18:0); TG(14:0/22:1(13Z)/20:0); TG(14:0/22:1(13Z)/22:0); TG(14:0/22:1(13Z)/24:0); TG(14:0/22:1(13Z)/14:1(9Z)); TG(14:0/22:1(13Z)/16:1(9Z)); TG(14:0/22:1(13Z)/18:1(11Z)); TG(14:0/22:1(13Z)/18:1(9Z)); TG(14:0/22:1(13Z)/20:1(11Z)); TG(14:0/22:1(13Z)/20:3(5Z,8Z,11Z)); TG(14:0/22:1(13Z)/22:1(13Z)); TG(14:0/22:1(13Z)/24:1(15Z)); TG(14:0/22:1(13Z)/18:2(9Z,12Z)); TG(14:0/22:1(13Z)/18:3(6Z,9Z,12Z)); TG(14:0/22:1(13Z)/20:2n6); TG(14:0/22:1(13Z)/20:3n6); TG(14:0/22:1(13Z)/20:4(5Z,8Z,11Z,14Z)); TG(14:0/22:1(13Z)/22:2(13Z,16Z)); TG(14:0/22:1(13Z)/22:4(7Z,10Z,13Z,16Z)); TG(14:0/22:1(13Z)/22:5(4Z,7Z,10Z,13Z,16Z)); TG(14:0/22:1(13Z)/18:3(9Z,12Z,15Z)); TG(14:0/22:1(13Z)/18:4(6Z,9Z,12Z,15Z)); TG(14:0/22:1(13Z)/20:4(8Z,11Z,14Z,17Z)); TG(14:0/22:1(13Z)/20:5(5Z,8Z,11Z,14Z,17Z)); TG(14:0/22:1(13Z)/22:5(7Z,10Z,13Z,16Z,19Z)); TG(14:0/22:1(13Z)/22:6(4Z,7Z,10Z,13Z,16Z,19Z)); TG(14:0/22:1(13Z)/O-18:0); TG(14:0/24:1(15Z)/14:0); TG(14:0/24:1(15Z)/15:0); TG(14:0/24:1(15Z)/16:0); TG(14:0/24:1(15Z)/18:0); TG(14:0/24:1(15Z)/20:0); TG(14:0/24:1(15Z)/22:0); TG(14:0/24:1(15Z)/24:0); TG(14:0/24:1(15Z)/14:1(9Z)); TG(14:0/24:1(15Z)/16:1(9Z)); TG(14:0/24:1(15Z)/18:1(11Z)); TG(14:0/24:1(15Z)/18:1(9Z)); TG(14:0/24:1(15Z)/20:1(11Z)); TG(14:0/24:1(15Z)/20:3(5Z,8Z,11Z)); TG(14:0/24:1(15Z)/22:1(13Z)); TG(14:0/24:1(15Z)/24:1(15Z)); TG(14:0/24:1(15Z)/18:2(9Z,12Z)); TG(14:0/24:1(15Z)/18:3(6Z,9Z,12Z)); TG(14:0/24:1(15Z)/20:2n6); TG(14:0/24:1(15Z)/20:3n6); TG(14:0/24:1(15Z)/20:4(5Z,8Z,11Z,14Z)); TG(14:0/24:1(15Z)/22:2(13Z,16Z)); TG(14:0/24:1(15Z)/22:4(7Z,10Z,13Z,16Z)); TG(14:0/24:1(15Z)/22:5(4Z,7Z,10Z,13Z,16Z)); TG(14:0/24:1(15Z)/18:3(9Z,12Z,15Z)); TG(14:0/24:1(15Z)/18:4(6Z,9Z,12Z,15Z)); TG(14:0/24:1(15Z)/20:4(8Z,11Z,14Z,17Z)); TG(14:0/24:1(15Z)/20:5(5Z,8Z,11Z,14Z,17Z)); TG(14:0/24:1(15Z)/22:5(7Z,10Z,13Z,16Z,19Z)); TG(14:0/24:1(15Z)/22:6(4Z,7Z,10Z,13Z,16Z,19Z)); TG(14:0/24:1(15Z)/O-18:0); TG(14:0/18:2(9Z,12Z)/14:0); TG(14:0/18:2(9Z,12Z)/15:0); TG(14:0/18:2(9Z,12Z)/16:0); TG(14:0/18:2(9Z,12Z)/18:0); TG(14:0/18:2(9Z,12Z)/20:0); TG(14:0/18:2(9Z,12Z)/22:0); TG(14:0/18:2(9Z,12Z)/24:0); TG(14:0/18:2(9Z,12Z)/14:1(9Z)); TG(14:0/18:2(9Z,12Z)/16:1(9Z)); TG(14:0/18:2(9Z,12Z)/18:1(11Z)); TG(14:0/18:2(9Z,12Z)/18:1(9Z)); TG(14:0/18:2(9Z,12Z)/20:1(11Z)); TG(14:0/18:2(9Z,12Z)/20:3(5Z,8Z,11Z)); TG(14:0/18:2(9Z,12Z)/22:1(13Z)); TG(14:0/18:2(9Z,12Z)/24:1(15Z)); TG(14:0/18:2(9Z,12Z)/18:2(9Z,12Z)); TG(14:0/18:2(9Z,12Z)/18:3(6Z,9Z,12Z)); TG(14:0/18:2(9Z,12Z)/20:2n6); TG(14:0/18:2(9Z,12Z)/20:3n6); TG(14:0/18:2(9Z,12Z)/20:4(5Z,8Z,11Z,14Z)); TG(14:0/18:2(9Z,12Z)/22:2(13Z,16Z)); TG(14:0/18:2(9Z,12Z)/22:4(7Z,10Z,13Z,16Z)); TG(14:0/18:2(9Z,12Z)/22:5(4Z,7Z,10Z,13Z,16Z)); TG(14:0/18:2(9Z,12Z)/18:3(9Z,12Z,15Z)); TG(14:0/18:2(9Z,12Z)/18:4(6Z,9Z,12Z,15Z)); TG(14:0/18:2(9Z,12Z)/20:4(8Z,11Z,14Z,17Z)); TG(14:0/18:2(9Z,12Z)/20:5(5Z,8Z,11Z,14Z,17Z)); TG(14:0/18:2(9Z,12Z)/22:5(7Z,10Z,13Z,16Z,19Z)); TG(14:0/18:2(9Z,12Z)/22:6(4Z,7Z,10Z,13Z,16Z,19Z)); TG(14:0/18:2(9Z,12Z)/O-18:0); TG(14:0/18:3(6Z,9Z,12Z)/14:0); TG(14:0/18:3(6Z,9Z,12Z)/15:0); TG(14:0/18:3(6Z,9Z,12Z)/16:0); TG(14:0/18:3(6Z,9Z,12Z)/18:0); TG(14:0/18:3(6Z,9Z,12Z)/20:0); TG(14:0/18:3(6Z,9Z,12Z)/22:0); TG(14:0/18:3(6Z,9Z,12Z)/24:0); TG(14:0/18:3(6Z,9Z,12Z)/14:1(9Z)); TG(14:0/18:3(6Z,9Z,12Z)/16:1(9Z)); TG(14:0/18:3(6Z,9Z,12Z)/18:1(11Z)); TG(14:0/18:3(6Z,9Z,12Z)/18:1(9Z)); TG(14:0/18:3(6Z,9Z,12Z)/20:1(11Z)); TG(14:0/18:3(6Z,9Z,12Z)/20:3(5Z,8Z,11Z)); TG(14:0/18:3(6Z,9Z,12Z)/22:1(13Z)); TG(14:0/18:3(6Z,9Z,12Z)/24:1(15Z)); TG(14:0/18:3(6Z,9Z,12Z)/18:2(9Z,12Z)); TG(14:0/18:3(6Z,9Z,12Z)/18:3(6Z,9Z,12Z)); TG(14:0/18:3(6Z,9Z,12Z)/20:2n6); TG(14:0/18:3(6Z,9Z,12Z)/20:3n6); TG(14:0/18:3(6Z,9Z,12Z)/20:4(5Z,8Z,11Z,14Z)); TG(14:0/18:3(6Z,9Z,12Z)/22:2(13Z,16Z)); TG(14:0/18:3(6Z,9Z,12Z)/22:4(7Z,10Z,13Z,16Z)); TG(14:0/18:3(6Z,9Z,12Z)/22:5(4Z,7Z,10Z,13Z,16Z)); TG(14:0/18:3(6Z,9Z,12Z)/18:3(9Z,12Z,15Z)); TG(14:0/18:3(6Z,9Z,12Z)/18:4(6Z,9Z,12Z,15Z)); TG(14:0/18:3(6Z,9Z,12Z)/20:4(8Z,11Z,14Z,17Z)); TG(14:0/18:3(6Z,9Z,12Z)/20:5(5Z,8Z,11Z,14Z,17Z)); TG(14:0/18:3(6Z,9Z,12Z)/22:5(7Z,10Z,13Z,16Z,19Z)); TG(14:0/18:3(6Z,9Z,12Z)/22:6(4Z,7Z,10Z,13Z,16Z,19Z)); TG(14:0/18:3(6Z,9Z,12Z)/O-18:0); TG(14:0/20:2n6/14:0); TG(14:0/20:2n6/15:0); TG(14:0/20:2n6/16:0); TG(14:0/20:2n6/18:0); TG(14:0/20:2n6/20:0); TG(14:0/20:2n6/22:0); TG(14:0/20:2n6/24:0); TG(14:0/20:2n6/14:1(9Z)); TG(14:0/20:2n6/16:1(9Z)); TG(14:0/20:2n6/18:1(11Z)); TG(14:0/20:2n6/18:1(9Z)); TG(14:0/20:2n6/20:1(11Z)); TG(14:0/20:2n6/20:3(5Z,8Z,11Z)); TG(14:0/20:2n6/22:1(13Z)); TG(14:0/20:2n6/24:1(15Z)); TG(14:0/20:2n6/18:2(9Z,12Z)); TG(14:0/20:2n6/18:3(6Z,9Z,12Z)); TG(14:0/20:2n6/20:2n6); TG(14:0/20:2n6/20:3n6); TG(14:0/20:2n6/20:4(5Z,8Z,11Z,14Z)); TG(14:0/20:2n6/22:2(13Z,16Z)); TG(14:0/20:2n6/22:4(7Z,10Z,13Z,16Z)); TG(14:0/20:2n6/22:5(4Z,7Z,10Z,13Z,16Z)); TG(14:0/20:2n6/18:3(9Z,12Z,15Z)); TG(14:0/20:2n6/18:4(6Z,9Z,12Z,15Z)); TG(14:0/20:2n6/20:4(8Z,11Z,14Z,17Z)); TG(14:0/20:2n6/20:5(5Z,8Z,11Z,14Z,17Z)); TG(14:0/20:2n6/22:5(7Z,10Z,13Z,16Z,19Z)); TG(14:0/20:2n6/22:6(4Z,7Z,10Z,13Z,16Z,19Z)); TG(14:0/20:2n6/O-18:0); TG(14:0/20:3n6/14:0); TG(14:0/20:3n6/15:0); TG(14:0/20:3n6/16:0); TG(14:0/20:3n6/18:0); TG(14:0/20:3n6/20:0); TG(14:0/20:3n6/22:0); TG(14:0/20:3n6/24:0); TG(14:0/20:3n6/14:1(9Z)); TG(14:0/20:3n6/16:1(9Z)); TG(14:0/20:3n6/18:1(11Z)); TG(14:0/20:3n6/18:1(9Z)); TG(14:0/20:3n6/20:1(11Z)); TG(14:0/20:3n6/20:3(5Z,8Z,11Z)); TG(14:0/20:3n6/22:1(13Z)); TG(14:0/20:3n6/24:1(15Z)); TG(14:0/20:3n6/18:2(9Z,12Z)); TG(14:0/20:3n6/18:3(6Z,9Z,12Z)); TG(14:0/20:3n6/20:2n6); TG(14:0/20:3n6/20:3n6); TG(14:0/20:3n6/20:4(5Z,8Z,11Z,14Z)); TG(14:0/20:3n6/22:2(13Z,16Z)); TG(14:0/20:3n6/22:4(7Z,10Z,13Z,16Z)); TG(14:0/20:3n6/22:5(4Z,7Z,10Z,13Z,16Z)); TG(14:0/20:3n6/18:3(9Z,12Z,15Z)); TG(14:0/20:3n6/18:4(6Z,9Z,12Z,15Z)); TG(14:0/20:3n6/20:4(8Z,11Z,14Z,17Z)); TG(14:0/20:3n6/20:5(5Z,8Z,11Z,14Z,17Z)); TG(14:0/20:3n6/22:5(7Z,10Z,13Z,16Z,19Z)); TG(14:0/20:3n6/22:6(4Z,7Z,10Z,13Z,16Z,19Z)); TG(14:0/20:3n6/O-18:0); TG(14:0/20:4(5Z,8Z,11Z,14Z)/14:0); TG(14:0/20:4(5Z,8Z,11Z,14Z)/15:0); TG(14:0/20:4(5Z,8Z,11Z,14Z)/16:0); TG(14:0/20:4(5Z,8Z,11Z,14Z)/18:0); TG(14:0/20:4(5Z,8Z,11Z,14Z)/20:0); TG(14:0/20:4(5Z,8Z,11Z,14Z)/22:0); TG(14:0/20:4(5Z,8Z,11Z,14Z)/24:0); TG(14:0/20:4(5Z,8Z,11Z,14Z)/14:1(9Z)); TG(14:0/20:4(5Z,8Z,11Z,14Z)/16:1(9Z)); TG(14:0/20:4(5Z,8Z,11Z,14Z)/18:1(11Z)); TG(14:0/20:4(5Z,8Z,11Z,14Z)/18:1(9Z)); TG(14:0/20:4(5Z,8Z,11Z,14Z)/20:1(11Z)); TG(14:0/20:4(5Z,8Z,11Z,14Z)/20:3(5Z,8Z,11Z)); TG(14:0/20:4(5Z,8Z,11Z,14Z)/22:1(13Z)); TG(14:0/20:4(5Z,8Z,11Z,14Z)/24:1(15Z)); TG(14:0/20:4(5Z,8Z,11Z,14Z)/18:2(9Z,12Z)); TG(14:0/20:4(5Z,8Z,11Z,14Z)/18:3(6Z,9Z,12Z)); TG(14:0/20:4(5Z,8Z,11Z,14Z)/20:2n6); TG(14:0/20:4(5Z,8Z,11Z,14Z)/20:3n6); TG(14:0/20:4(5Z,8Z,11Z,14Z)/20:4(5Z,8Z,11Z,14Z)); TG(14:0/20:4(5Z,8Z,11Z,14Z)/22:2(13Z,16Z)); TG(14:0/20:4(5Z,8Z,11Z,14Z)/22:4(7Z,10Z,13Z,16Z)); TG(14:0/20:4(5Z,8Z,11Z,14Z)/22:5(4Z,7Z,10Z,13Z,16Z)); TG(14:0/20:4(5Z,8Z,11Z,14Z)/18:3(9Z,12Z,15Z)); TG(14:0/20:4(5Z,8Z,11Z,14Z)/18:4(6Z,9Z,12Z,15Z)); TG(14:0/20:4(5Z,8Z,11Z,14Z)/20:4(8Z,11Z,14Z,17Z)); TG(14:0/20:4(5Z,8Z,11Z,14Z)/20:5(5Z,8Z,11Z,14Z,17Z)); TG(14:0/20:4(5Z,8Z,11Z,14Z)/22:5(7Z,10Z,13Z,16Z,19Z)); TG(14:0/20:4(5Z,8Z,11Z,14Z)/22:6(4Z,7Z,10Z,13Z,16Z,19Z)); TG(14:0/20:4(5Z,8Z,11Z,14Z)/O-18:0); TG(14:0/22:2(13Z,16Z)/14:0); TG(14:0/22:2(13Z,16Z)/15:0); TG(14:0/22:2(13Z,16Z)/16:0); TG(14:0/22:2(13Z,16Z)/18:0); TG(14:0/22:2(13Z,16Z)/20:0); TG(14:0/22:2(13Z,16Z)/22:0); TG(14:0/22:2(13Z,16Z)/24:0); TG(14:0/22:2(13Z,16Z)/14:1(9Z)); TG(14:0/22:2(13Z,16Z)/16:1(9Z)); TG(14:0/22:2(13Z,16Z)/18:1(11Z)); TG(14:0/22:2(13Z,16Z)/18:1(9Z)); TG(14:0/22:2(13Z,16Z)/20:1(11Z)); TG(14:0/22:2(13Z,16Z)/20:3(5Z,8Z,11Z)); TG(14:0/22:2(13Z,16Z)/22:1(13Z)); TG(14:0/22:2(13Z,16Z)/24:1(15Z)); TG(14:0/22:2(13Z,16Z)/18:2(9Z,12Z)); TG(14:0/22:2(13Z,16Z)/18:3(6Z,9Z,12Z)); TG(14:0/22:2(13Z,16Z)/20:2n6); TG(14:0/22:2(13Z,16Z)/20:3n6); TG(14:0/22:2(13Z,16Z)/20:4(5Z,8Z,11Z,14Z)); TG(14:0/22:2(13Z,16Z)/22:2(13Z,16Z)); TG(14:0/22:2(13Z,16Z)/22:4(7Z,10Z,13Z,16Z)); TG(14:0/22:2(13Z,16Z)/22:5(4Z,7Z,10Z,13Z,16Z)); TG(14:0/22:2(13Z,16Z)/18:3(9Z,12Z,15Z)); TG(14:0/22:2(13Z,16Z)/18:4(6Z,9Z,12Z,15Z)); TG(14:0/22:2(13Z,16Z)/20:4(8Z,11Z,14Z,17Z)); TG(14:0/22:2(13Z,16Z)/20:5(5Z,8Z,11Z,14Z,17Z)); TG(14:0/22:2(13Z,16Z)/22:5(7Z,10Z,13Z,16Z,19Z)); TG(14:0/22:2(13Z,16Z)/22:6(4Z,7Z,10Z,13Z,16Z,19Z)); TG(14:0/22:2(13Z,16Z)/O-18:0); TG(14:0/22:4(7Z,10Z,13Z,16Z)/14:0); TG(14:0/22:4(7Z,10Z,13Z,16Z)/15:0); TG(14:0/22:4(7Z,10Z,13Z,16Z)/16:0); TG(14:0/22:4(7Z,10Z,13Z,16Z)/18:0); TG(14:0/22:4(7Z,10Z,13Z,16Z)/20:0); TG(14:0/22:4(7Z,10Z,13Z,16Z)/22:0); TG(14:0/22:4(7Z,10Z,13Z,16Z)/24:0); TG(14:0/22:4(7Z,10Z,13Z,16Z)/14:1(9Z)); TG(14:0/22:4(7Z,10Z,13Z,16Z)/16:1(9Z)); TG(14:0/22:4(7Z,10Z,13Z,16Z)/18:1(11Z)); TG(14:0/22:4(7Z,10Z,13Z,16Z)/18:1(9Z)); TG(14:0/22:4(7Z,10Z,13Z,16Z)/20:1(11Z)); TG(14:0/22:4(7Z,10Z,13Z,16Z)/20:3(5Z,8Z,11Z)); TG(14:0/22:4(7Z,10Z,13Z,16Z)/22:1(13Z)); TG(14:0/22:4(7Z,10Z,13Z,16Z)/24:1(15Z)); TG(14:0/22:4(7Z,10Z,13Z,16Z)/18:2(9Z,12Z)); TG(14:0/22:4(7Z,10Z,13Z,16Z)/18:3(6Z,9Z,12Z)); TG(14:0/22:4(7Z,10Z,13Z,16Z)/20:2n6); TG(14:0/22:4(7Z,10Z,13Z,16Z)/20:3n6); TG(14:0/22:4(7Z,10Z,13Z,16Z)/20:4(5Z,8Z,11Z,14Z)); TG(14:0/22:4(7Z,10Z,13Z,16Z)/22:2(13Z,16Z)); TG(14:0/22:4(7Z,10Z,13Z,16Z)/22:4(7Z,10Z,13Z,16Z)); TG(14:0/22:4(7Z,10Z,13Z,16Z)/22:5(4Z,7Z,10Z,13Z,16Z)); TG(14:0/22:4(7Z,10Z,13Z,16Z)/18:3(9Z,12Z,15Z)); TG(14:0/22:4(7Z,10Z,13Z,16Z)/18:4(6Z,9Z,12Z,15Z)); TG(14:0/22:4(7Z,10Z,13Z,16Z)/20:4(8Z,11Z,14Z,17Z)); TG(14:0/22:4(7Z,10Z,13Z,16Z)/20:5(5Z,8Z,11Z,14Z,17Z)); TG(14:0/22:4(7Z,10Z,13Z,16Z)/22:5(7Z,10Z,13Z,16Z,19Z)); TG(14:0/22:4(7Z,10Z,13Z,16Z)/22:6(4Z,7Z,10Z,13Z,16Z,19Z)); TG(14:0/22:4(7Z,10Z,13Z,16Z)/O-18:0); TG(14:0/22:5(4Z,7Z,10Z,13Z,16Z)/14:0); TG(14:0/22:5(4Z,7Z,10Z,13Z,16Z)/15:0); TG(14:0/22:5(4Z,7Z,10Z,13Z,16Z)/16:0); TG(14:0/22:5(4Z,7Z,10Z,13Z,16Z)/18:0); TG(14:0/22:5(4Z,7Z,10Z,13Z,16Z)/20:0); TG(14:0/22:5(4Z,7Z,10Z,13Z,16Z)/22:0); TG(14:0/22:5(4Z,7Z,10Z,13Z,16Z)/24:0); TG(14:0/22:5(4Z,7Z,10Z,13Z,16Z)/14:1(9Z)); TG(14:0/22:5(4Z,7Z,10Z,13Z,16Z)/16:1(9Z)); TG(14:0/22:5(4Z,7Z,10Z,13Z,16Z)/18:1(11Z)); TG(14:0/22:5(4Z,7Z,10Z,13Z,16Z)/18:1(9Z)); TG(14:0/22:5(4Z,7Z,10Z,13Z,16Z)/20:1(11Z)); TG(14:0/22:5(4Z,7Z,10Z,13Z,16Z)/20:3(5Z,8Z,11Z)); TG(14:0/22:5(4Z,7Z,10Z,13Z,16Z)/22:1(13Z)); TG(14:0/22:5(4Z,7Z,10Z,13Z,16Z)/24:1(15Z)); TG(14:0/22:5(4Z,7Z,10Z,13Z,16Z)/18:2(9Z,12Z)); TG(14:0/22:5(4Z,7Z,10Z,13Z,16Z)/18:3(6Z,9Z,12Z)); TG(14:0/22:5(4Z,7Z,10Z,13Z,16Z)/20:2n6); TG(14:0/22:5(4Z,7Z,10Z,13Z,16Z)/20:3n6); TG(14:0/22:5(4Z,7Z,10Z,13Z,16Z)/20:4(5Z,8Z,11Z,14Z)); TG(14:0/22:5(4Z,7Z,10Z,13Z,16Z)/22:2(13Z,16Z)); TG(14:0/22:5(4Z,7Z,10Z,13Z,16Z)/22:4(7Z,10Z,13Z,16Z)); TG(14:0/22:5(4Z,7Z,10Z,13Z,16Z)/22:5(4Z,7Z,10Z,13Z,16Z)); TG(14:0/22:5(4Z,7Z,10Z,13Z,16Z)/18:3(9Z,12Z,15Z)); TG(14:0/22:5(4Z,7Z,10Z,13Z,16Z)/18:4(6Z,9Z,12Z,15Z)); TG(14:0/22:5(4Z,7Z,10Z,13Z,16Z)/20:4(8Z,11Z,14Z,17Z)); TG(14:0/22:5(4Z,7Z,10Z,13Z,16Z)/20:5(5Z,8Z,11Z,14Z,17Z)); TG(14:0/22:5(4Z,7Z,10Z,13Z,16Z)/22:5(7Z,10Z,13Z,16Z,19Z)); TG(14:0/22:5(4Z,7Z,10Z,13Z,16Z)/22:6(4Z,7Z,10Z,13Z,16Z,19Z)); TG(14:0/22:5(4Z,7Z,10Z,13Z,16Z)/O-18:0); TG(14:0/18:3(9Z,12Z,15Z)/14:0); TG(14:0/18:3(9Z,12Z,15Z)/15:0); TG(14:0/18:3(9Z,12Z,15Z)/16:0); TG(14:0/18:3(9Z,12Z,15Z)/18:0); TG(14:0/18:3(9Z,12Z,15Z)/20:0); TG(14:0/18:3(9Z,12Z,15Z)/22:0); TG(14:0/18:3(9Z,12Z,15Z)/24:0); TG(14:0/18:3(9Z,12Z,15Z)/14:1(9Z)); TG(14:0/18:3(9Z,12Z,15Z)/16:1(9Z)); TG(14:0/18:3(9Z,12Z,15Z)/18:1(11Z)); TG(14:0/18:3(9Z,12Z,15Z)/18:1(9Z)); TG(14:0/18:3(9Z,12Z,15Z)/20:1(11Z)); TG(14:0/18:3(9Z,12Z,15Z)/20:3(5Z,8Z,11Z)); TG(14:0/18:3(9Z,12Z,15Z)/22:1(13Z)); TG(14:0/18:3(9Z,12Z,15Z)/24:1(15Z)); TG(14:0/18:3(9Z,12Z,15Z)/18:2(9Z,12Z)); TG(14:0/18:3(9Z,12Z,15Z)/18:3(6Z,9Z,12Z)); TG(14:0/18:3(9Z,12Z,15Z)/20:2n6); TG(14:0/18:3(9Z,12Z,15Z)/20:3n6); TG(14:0/18:3(9Z,12Z,15Z)/20:4(5Z,8Z,11Z,14Z)); TG(14:0/18:3(9Z,12Z,15Z)/22:2(13Z,16Z)); TG(14:0/18:3(9Z,12Z,15Z)/22:4(7Z,10Z,13Z,16Z)); TG(14:0/18:3(9Z,12Z,15Z)/22:5(4Z,7Z,10Z,13Z,16Z)); TG(14:0/18:3(9Z,12Z,15Z)/18:3(9Z,12Z,15Z)); TG(14:0/18:3(9Z,12Z,15Z)/18:4(6Z,9Z,12Z,15Z)); TG(14:0/18:3(9Z,12Z,15Z)/20:4(8Z,11Z,14Z,17Z)); TG(14:0/18:3(9Z,12Z,15Z)/20:5(5Z,8Z,11Z,14Z,17Z)); TG(14:0/18:3(9Z,12Z,15Z)/22:5(7Z,10Z,13Z,16Z,19Z)); TG(14:0/18:3(9Z,12Z,15Z)/22:6(4Z,7Z,10Z,13Z,16Z,19Z)); TG(14:0/18:3(9Z,12Z,15Z)/O-18:0); TG(14:0/18:4(6Z,9Z,12Z,15Z)/14:0); TG(14:0/18:4(6Z,9Z,12Z,15Z)/15:0); TG(14:0/18:4(6Z,9Z,12Z,15Z)/16:0); TG(14:0/18:4(6Z,9Z,12Z,15Z)/18:0); TG(14:0/18:4(6Z,9Z,12Z,15Z)/20:0); TG(14:0/18:4(6Z,9Z,12Z,15Z)/22:0); TG(14:0/18:4(6Z,9Z,12Z,15Z)/24:0); TG(14:0/18:4(6Z,9Z,12Z,15Z)/14:1(9Z)); TG(14:0/18:4(6Z,9Z,12Z,15Z)/16:1(9Z)); TG(14:0/18:4(6Z,9Z,12Z,15Z)/18:1(11Z)); TG(14:0/18:4(6Z,9Z,12Z,15Z)/18:1(9Z)); TG(14:0/18:4(6Z,9Z,12Z,15Z)/20:1(11Z)); TG(14:0/18:4(6Z,9Z,12Z,15Z)/20:3(5Z,8Z,11Z)); TG(14:0/18:4(6Z,9Z,12Z,15Z)/22:1(13Z)); TG(14:0/18:4(6Z,9Z,12Z,15Z)/24:1(15Z)); TG(14:0/18:4(6Z,9Z,12Z,15Z)/18:2(9Z,12Z)); TG(14:0/18:4(6Z,9Z,12Z,15Z)/18:3(6Z,9Z,12Z)); TG(14:0/18:4(6Z,9Z,12Z,15Z)/20:2n6); TG(14:0/18:4(6Z,9Z,12Z,15Z)/20:3n6); TG(14:0/18:4(6Z,9Z,12Z,15Z)/20:4(5Z,8Z,11Z,14Z)); TG(14:0/18:4(6Z,9Z,12Z,15Z)/22:2(13Z,16Z)); TG(14:0/18:4(6Z,9Z,12Z,15Z)/22:4(7Z,10Z,13Z,16Z)); TG(14:0/18:4(6Z,9Z,12Z,15Z)/22:5(4Z,7Z,10Z,13Z,16Z)); TG(14:0/18:4(6Z,9Z,12Z,15Z)/18:3(9Z,12Z,15Z)); TG(14:0/18:4(6Z,9Z,12Z,15Z)/18:4(6Z,9Z,12Z,15Z)); TG(14:0/18:4(6Z,9Z,12Z,15Z)/20:4(8Z,11Z,14Z,17Z)); TG(14:0/18:4(6Z,9Z,12Z,15Z)/20:5(5Z,8Z,11Z,14Z,17Z))